Lipoic acid metabolism - Glaesserella parasuis SH03
KEGG pathway hpas00785
Organism: Glaesserella parasuis SH03 (Prokaryotes > Bacteria > other Gammaproteobacteria > Glaesserella)
Derived from the reference map by orthology, which does not show that the pathway is active here.
Class: Metabolism > Metabolism of cofactors and vitamins

## Pyruvate oxidation, pyruvate => acetyl-CoA (module M00307, complete in this genome)
(1) Pyruvate + Thiamin diphosphate => 2-(alpha-Hydroxyethyl)thiamine diphosphate. Pyruvate + Thiamin diphosphate <=> 2-(alpha-Hydroxyethyl)thiamine diphosphate + CO2 (R00014, EC 1.2.4.1). Catalysed by pyruvate dehydrogenase E1 component: aceE (JL26_03390).
(2) 2-(alpha-Hydroxyethyl)thiamine diphosphate + Enzyme N6-(lipoyl)lysine <=> [Dihydrolipoyllysine-residue acetyltransferase] S-acetyldihydrolipoyllysine + Thiamin diphosphate (R03270, EC 1.2.4.1). Catalysed by pyruvate dehydrogenase E1 component: aceE.
(3) [Dihydrolipoyllysine-residue acetyltransferase] S-acetyldihydrolipoyllysine => Acetyl-CoA + Enzyme N6-(dihydrolipoyl)lysine. Acetyl-CoA + Enzyme N6-(dihydrolipoyl)lysine <=> CoA + [Dihydrolipoyllysine-residue acetyltransferase] S-acetyldihydrolipoyllysine (R02569, EC 2.3.1.12). Catalysed by pyruvate dehydrogenase E2 component (dihydrolipoyllysine-residue acetyltransferase): aceF (JL26_03395).
* Alternative to steps 1-3: Pyruvate => Acetyl-CoA. Pyruvate + CoA + NAD+ <=> Acetyl-CoA + CO2 + NADH + H+ (R00209, EC 1.2.1.104). Catalysed by pyruvate dehydrogenase E1 component: aceE; dihydrolipoyl dehydrogenase: JL26_03400; pyruvate dehydrogenase E2 component (dihydrolipoyllysine-residue acetyltransferase): aceF.
(4) Enzyme N6-(dihydrolipoyl)lysine <=> Enzyme N6-(lipoyl)lysine. Enzyme N6-(dihydrolipoyl)lysine + NAD+ <=> Enzyme N6-(lipoyl)lysine + NADH + H+ (R07618, EC 1.8.1.4). Catalysed by dihydrolipoyl dehydrogenase: JL26_03400.

## Lipoic acid biosynthesis, plants and bacteria, octanoyl-ACP => dihydrolipoyl-E2/H (module M00881, complete in this genome)
(1) Octanoyl-[acp] => [Lipoyl-carrier protein E2]-N6-octanoyl-L-lysine. Octanoyl-[acp] + Lipoyl-carrier protein E2 <=> [Lipoyl-carrier protein E2]-N6-octanoyl-L-lysine + Acyl-carrier protein (R12427, EC 2.3.1.181). Catalysed by lipoyl(octanoyl) transferase: JL26_11205.
(2) [Lipoyl-carrier protein E2]-N6-octanoyl-L-lysine => Enzyme N6-(dihydrolipoyl)lysine. [Lipoyl-carrier protein E2]-N6-octanoyl-L-lysine + [Fe-S] cluster scaffold protein carrying a [4Fe-4S]2+ cluster + 2 S-Adenosyl-L-methionine + 2 Reduced [2Fe-2S] ferredoxin + 8 H+ <=> Enzyme N6-(dihydrolipoyl)lysine + [Fe-S] cluster scaffold protein + 2 Hydrogen sulfide + 4 Fe2+ + 2 L-Methionine + 2 5'-Deoxyadenosine + 2 Oxidized [2Fe-2S] ferredoxin (R12423, EC 2.8.1.8). Catalysed by lipoyl synthase: JL26_11210.
(3) From the substrate of step 1: Octanoyl-[acp] => [Glycine cleavage system H]-N6-octanoyl-L-lysine. Octanoyl-[acp] + Glycine cleavage system H <=> [Glycine cleavage system H]-N6-octanoyl-L-lysine + Acyl-carrier protein (R12428, EC 2.3.1.181). Catalysed by lipoyl(octanoyl) transferase: JL26_11205.
(4) [Glycine cleavage system H]-N6-octanoyl-L-lysine => Dihydrolipoylprotein. [Glycine cleavage system H]-N6-octanoyl-L-lysine + [Fe-S] cluster scaffold protein carrying a [4Fe-4S]2+ cluster + 2 S-Adenosyl-L-methionine + 2 Reduced [2Fe-2S] ferredoxin + 8 H+ <=> Dihydrolipoylprotein + [Fe-S] cluster scaffold protein + 2 Hydrogen sulfide + 4 Fe2+ + 2 L-Methionine + 2 5'-Deoxyadenosine + 2 Oxidized [2Fe-2S] ferredoxin (R12424, EC 2.8.1.8). Catalysed by lipoyl synthase: JL26_11210.

## Further reactions
* Dihydrolipoylprotein <=> Lipoylprotein. Dihydrolipoylprotein + NAD+ <=> Lipoylprotein + NADH + H+ (R03815, EC 1.8.1.4). Catalysed by dihydrolipoyl dehydrogenase: JL26_03400.
* 2-Oxoglutarate + Thiamin diphosphate => 3-Carboxy-1-hydroxypropyl-ThPP. 2-Oxoglutarate + Thiamin diphosphate <=> 3-Carboxy-1-hydroxypropyl-ThPP + CO2 (R00621, EC 1.2.4.2). Catalysed by 2-oxoglutarate dehydrogenase E1 component: JL26_02870.
* 3-Carboxy-1-hydroxypropyl-ThPP + Enzyme N6-(lipoyl)lysine <=> [Dihydrolipoyllysine-residue succinyltransferase] S-succinyldihydrolipoyllysine + Thiamin diphosphate (R03316, EC 1.2.4.2). Catalysed by 2-oxoglutarate dehydrogenase E1 component: JL26_02870.
* [Dihydrolipoyllysine-residue succinyltransferase] S-glutaryldihydrolipoyllysine => Enzyme N6-(dihydrolipoyl)lysine + Glutaryl-CoA. Glutaryl-CoA + Enzyme N6-(dihydrolipoyl)lysine <=> CoA + [Dihydrolipoyllysine-residue succinyltransferase] S-glutaryldihydrolipoyllysine (R02571, EC 2.3.1.61). Catalysed by 2-oxoglutarate dehydrogenase E2 component (dihydrolipoamide succinyltransferase): JL26_02865.
* [Dihydrolipoyllysine-residue succinyltransferase] S-succinyldihydrolipoyllysine => Succinyl-CoA + Enzyme N6-(dihydrolipoyl)lysine. Succinyl-CoA + Enzyme N6-(dihydrolipoyl)lysine <=> CoA + [Dihydrolipoyllysine-residue succinyltransferase] S-succinyldihydrolipoyllysine (R02570, EC 2.3.1.61). Catalysed by 2-oxoglutarate dehydrogenase E2 component (dihydrolipoamide succinyltransferase): JL26_02865.

## Modules complete in this genome
* Pyruvate oxidation, pyruvate => acetyl-CoA (M00307)
* Lipoic acid biosynthesis, plants and bacteria, octanoyl-ACP => dihydrolipoyl-E2/H (M00881)
